Entner-Doudoroff shunt in Lachnobacterium bovis C6A12
Subsystem of Lachnobacterium_bovis_C6A12_[LacbovC6A12_FD]-draft (thh32/MiMiC2), a genome-scale metabolic model of Lachnobacterium bovis C6A12. It holds 3 reactions and 2 genes.

1. 6-Phospho-D-gluconate hydro-lyase(2-dehydro-3-deoxy-6-phospho-D-gluconate-forming), EC 4.2.1.12
   6-Phospho-D-gluconate → H2O + 2-Keto-3-deoxy-6-phosphogluconate  (cytosol)
   Genes: scaffold00006_71862_73517

2. D-4-Hydroxy-2-oxoglutarate glyoxylate-lyase, EC 4.1.1.112, 4.1.1.3, 7.2.4.2
   (2R)-2-hydroxy-4-oxopentanedioate ⇌ Glyoxalate + Pyruvate  (cytosol)
   Genes: scaffold00004_129599_130981

3. 6-Phospho-D-gluconate hydro-lyase(2-dehydro-3-deoxy-6-phospho-D-gluconate-forming), EC 4.2.1.12
   6-Phospho-D-gluconate → H2O + 2-Dehydro-3-deoxy-D-galactonate 6-phosphate  (cytosol)
   Genes: scaffold00006_71862_73517